# Biosynthesis of various plant secondary metabolites - Prochlorococcus marinus MIT 9313
KEGG pathway pmt00999
Organism: Prochlorococcus marinus MIT 9313 (Prokaryotes > Bacteria > Cyanobacteriota > Prochlorococcus)
Derived from the reference map by orthology, which does not show that the pathway is active here.
Class: Metabolism > Biosynthesis of other secondary metabolites

Reactions
- L-Methionine => S-Adenosyl-L-methionine. Orthophosphate + Diphosphate + S-Adenosyl-L-methionine <=> ATP + L-Methionine + H2O (R00177, EC 2.5.1.6). Catalysed by S-adenosylmethionine synthetase: PMT_1670.
- cis-beta-D-Glucosyl-2-hydroxycinnamate => cis-2-Hydroxycinnamate. cis-beta-D-Glucosyl-2-hydroxycinnamate + H2O <=> cis-2-Hydroxycinnamate + D-Glucose (R04998, EC 3.2.1.21). Catalysed by beta-glucosidase: PMT_1964.
